Phosphate and sulfur in an organism or community that the file does not name
Subsystem of SRR9275463.asm1 (Gibbons-Lab/2021_microbiome_course_data), a genome-scale metabolic model of an organism or community that the file does not name. It holds 3 reactions.
The model file names no subsystems; reactions are grouped by the subsystem or pathway that their identifiers have in BiGG, VMH, KEGG or MetaCyc, so a group may be only a fragment of its pathway.

reaction | equation | compartment | EC | gene rule | PMID
FDMO3_1: FMN dependent monooxygenase  hexanesulfonate | Flavin mononucleotide reduced C17H21N4O9P + Hexanesulfonate + O2 => FMN C17H19N4O9P + H2O + H+ + Hexanal + Sulfite | cytosol | - | - | -
SULR_1: Sulfite reductase  NADPH2 | 3 H2O + Hydrogen sulfide + 3 Nicotinamide adenine dinucleotide phosphate <=> 5 H+ + 3 Nicotinamide adenine dinucleotide phosphate - reduced + Sulfite | cytosol | 1.8.1.2 | - | -
FDMO4_1: FMN dependent monooxygenase  taurine | Flavin mononucleotide reduced C17H21N4O9P + O2 + Taurine => Aminoacetaldehyde C2H5NO + FMN C17H19N4O9P + H2O + H+ + Sulfite | cytosol | - | - | -